Model Exported from COBRA Toolbox (emilpaulitz/PCM): MetaCyc:3-dehydroquinate biosynthesis I
Organism: an organism or community that the file does not name
7 reactions and 4 genes.

1. Phosphoenolpyruvate:D-erythrose-4-phosphate C-(1-carboxyvinyl)transferase (phosphate hydrolysing, 2-carboxy-2-oxoethyl-forming), EC 2.5.1.54
   H2O, water + Phosphoenolpyruvate + Erythrose 4-phosphate + 0.1111 prot_G00095 -> Orthophosphate + 3-Deoxy-D-arabino-heptulosonate-7-phosphate  (chloroplast)
   Genes: ATShahdara_1G30780

2. Phosphoenolpyruvate:D-erythrose-4-phosphate C-(1-carboxyvinyl)transferase (phosphate hydrolysing, 2-carboxy-2-oxoethyl-forming) (reversible), EC 2.5.1.54
   Orthophosphate + 3-Deoxy-D-arabino-heptulosonate-7-phosphate + 0.1111 prot_G00095 -> H2O, water + Phosphoenolpyruvate + Erythrose 4-phosphate  (chloroplast)
   Genes: ATShahdara_1G30780

3. Phosphoenolpyruvate:D-erythrose-4-phosphate C-(1-carboxyvinyl)transferase (phosphate hydrolysing, 2-carboxy-2-oxoethyl-forming), EC 2.5.1.54
   H2O, water + Phosphoenolpyruvate + Erythrose 4-phosphate + 0.106965 prot_G01054 -> Orthophosphate + 3-Deoxy-D-arabino-heptulosonate-7-phosphate  (chloroplast)
   Genes: ATShahdara_4G40470

4. Phosphoenolpyruvate:D-erythrose-4-phosphate C-(1-carboxyvinyl)transferase (phosphate hydrolysing, 2-carboxy-2-oxoethyl-forming) (reversible), EC 2.5.1.54
   Orthophosphate + 3-Deoxy-D-arabino-heptulosonate-7-phosphate + 0.106965 prot_G01054 -> H2O, water + Phosphoenolpyruvate + Erythrose 4-phosphate  (chloroplast)
   Genes: ATShahdara_4G40470

5. Phosphoenolpyruvate:D-erythrose-4-phosphate C-(1-carboxyvinyl)transferase (phosphate hydrolysing, 2-carboxy-2-oxoethyl-forming), EC 2.5.1.54
   H2O, water + Phosphoenolpyruvate + Erythrose 4-phosphate + 0.110253 prot_G00977 -> Orthophosphate + 3-Deoxy-D-arabino-heptulosonate-7-phosphate  (chloroplast)
   Genes: ATShahdara_4G46900

6. Phosphoenolpyruvate:D-erythrose-4-phosphate C-(1-carboxyvinyl)transferase (phosphate hydrolysing, 2-carboxy-2-oxoethyl-forming) (reversible), EC 2.5.1.54
   Orthophosphate + 3-Deoxy-D-arabino-heptulosonate-7-phosphate + 0.110253 prot_G00977 -> H2O, water + Phosphoenolpyruvate + Erythrose 4-phosphate  (chloroplast)
   Genes: ATShahdara_4G46900

7. 2-Dehydro-3-deoxy-D-arabino-heptonate 7-phosphate phosphate-lyase (cyclyzing), EC 4.2.3.4
   3-Deoxy-D-arabino-heptulosonate-7-phosphate + 0.000445233 prot_G01451 -> Orthophosphate + 3-Dehydroquinate  (chloroplast)
   Genes: ATShahdara_5G64660